Pathway: Terpenoid backbone biosynthesis - Rickettsia massiliae AZT80
KEGG pathway rmi00900
Organism: Rickettsia massiliae AZT80 (Prokaryotes > Bacteria > Alphaproteobacteria > Rickettsia)
The steps and any description are KEGG's general ones. This genome's genes are matched to them by orthology.
Class: Metabolism > Metabolism of terpenoids and polyketides

[Reactions]
trans-Anhydromevalonate 5-phosphate => Isopentenyl phosphate. trans-Anhydromevalonate 5-phosphate <=> Isopentenyl phosphate + CO2 (R12895, EC 4.1.1.126). Catalysed by flavin prenyltransferase: RMB_03940.
Isopentenyl diphosphate <=> Dimethylallyl diphosphate (R01123, EC 5.3.3.2). Catalysed by isopentenyl-diphosphate Delta-isomerase: RMB_04410.
trans,trans-Farnesyl diphosphate => di-trans,poly-cis-Undecaprenyl diphosphate. trans,trans-Farnesyl diphosphate + 8 Isopentenyl diphosphate <=> di-trans,poly-cis-Undecaprenyl diphosphate + 8 Diphosphate (R06447, EC 2.5.1.31). Catalysed by undecaprenyl diphosphate synthase: RMB_05080.
trans,trans-Farnesyl diphosphate => all-trans-Octaprenyl diphosphate. trans,trans-Farnesyl diphosphate + 5 Isopentenyl diphosphate <=> all-trans-Octaprenyl diphosphate + 5 Diphosphate (R09248, EC 2.5.1.90). Catalysed by octaprenyl-diphosphate synthase: RMB_04090.
